A KEGG organism pathway
Organism: Moraxella nonliquefaciens (Prokaryotes > Bacteria > other Gammaproteobacteria > Moraxella)
Projected from a reference pathway through KEGG orthologs, so not all of it need apply to this organism.
Only part of this genome's gene assignments is listed here.

Reaction sequence 1
(1) D-Fructose 6-phosphate => D-Glucosamine 6-phosphate. L-Glutamine + D-Fructose 6-phosphate <=> L-Glutamate + D-Glucosamine 6-phosphate (R00768, EC 2.6.1.16). Catalysed by glutamine---fructose-6-phosphate transaminase (isomerizing): glmS (I6G26_02725).
(2) D-Glucosamine 6-phosphate => alpha-D-Glucosamine 1-phosphate. alpha-D-Glucosamine 1-phosphate <=> D-Glucosamine 6-phosphate (R02060, EC 5.4.2.10). Catalysed by phosphoglucosamine mutase: glmM (I6G26_05425).
(3) alpha-D-Glucosamine 1-phosphate => N-Acetyl-alpha-D-glucosamine 1-phosphate. Acetyl-CoA + alpha-D-Glucosamine 1-phosphate <=> CoA + N-Acetyl-alpha-D-glucosamine 1-phosphate (R05332, EC 2.3.1.157). Catalysed by bifunctional UDP-N-acetylglucosamine pyrophosphorylase / glucosamine-1-phosphate N-acetyltransferase: glmU (I6G26_04155).
(4) N-Acetyl-alpha-D-glucosamine 1-phosphate => UDP-N-acetyl-alpha-D-glucosamine. UTP + N-Acetyl-alpha-D-glucosamine 1-phosphate <=> Diphosphate + UDP-N-acetyl-alpha-D-glucosamine (R00416, EC 2.7.7.23). Catalysed by bifunctional UDP-N-acetylglucosamine pyrophosphorylase / glucosamine-1-phosphate N-acetyltransferase: glmU.
(5) UDP-N-acetyl-alpha-D-glucosamine => UDP-N-acetyl-3-(1-carboxyvinyl)-D-glucosamine. Phosphoenolpyruvate + UDP-N-acetyl-alpha-D-glucosamine <=> UDP-N-acetyl-3-(1-carboxyvinyl)-D-glucosamine + Orthophosphate (R00660, EC 2.5.1.7). Catalysed by UDP-N-acetylglucosamine 1-carboxyvinyltransferase: murA (I6G26_03360).
(6) UDP-N-acetyl-3-(1-carboxyvinyl)-D-glucosamine => UDP-N-acetylmuramate. UDP-N-acetylmuramate + NAD+ <=> UDP-N-acetyl-3-(1-carboxyvinyl)-D-glucosamine + NADH + H+ (R03191, EC 1.3.1.98). Catalysed by UDP-N-acetylmuramate dehydrogenase: murB (I6G26_04335). Alternatively: UDP-N-acetylmuramate + NADP+ <=> UDP-N-acetyl-3-(1-carboxyvinyl)-D-glucosamine + NADPH + H+ (R03192, EC 1.3.1.98). Catalysed by UDP-N-acetylmuramate dehydrogenase: murB.

Reaction sequence 2
(1) D-Ribulose 5-phosphate => D-Arabinose 5-phosphate. D-Arabinose 5-phosphate <=> D-Ribulose 5-phosphate (R01530, EC 5.3.1.13). Catalysed by arabinose-5-phosphate isomerase: I6G26_00875, I6G26_07510.
(2) D-Arabinose 5-phosphate => 3-Deoxy-D-manno-octulosonate 8-phosphate. 3-Deoxy-D-manno-octulosonate 8-phosphate + Orthophosphate <=> Phosphoenolpyruvate + D-Arabinose 5-phosphate + H2O (R03254, EC 2.5.1.55). Catalysed by 2-dehydro-3-deoxyphosphooctonate aldolase (KDO 8-P synthase): kdsA (I6G26_05235).
(3) 3-Deoxy-D-manno-octulosonate 8-phosphate => 3-Deoxy-D-manno-octulosonate. 3-Deoxy-D-manno-octulosonate 8-phosphate + H2O <=> 3-Deoxy-D-manno-octulosonate + Orthophosphate (R03350, EC 3.1.3.45). Catalysed by 3-deoxy-D-manno-octulosonate 8-phosphate phosphatase (KDO 8-P phosphatase): I6G26_07505.
(4) 3-Deoxy-D-manno-octulosonate => CMP-3-deoxy-D-manno-octulosonate. CTP + 3-Deoxy-D-manno-octulosonate <=> Diphosphate + CMP-3-deoxy-D-manno-octulosonate (R03351, EC 2.7.7.38). Catalysed by 3-deoxy-manno-octulosonate cytidylyltransferase (CMP-KDO synthetase): kdsB (I6G26_04595).

Reaction sequence 3
(1) 1,6-Anhydro-N-acetyl-beta-muramate => N-Acetylmuramic acid 6-phosphate. ATP + 1,6-Anhydro-N-acetyl-beta-muramate + H2O <=> ADP + N-Acetylmuramic acid 6-phosphate (R12755, EC 2.7.1.170). Catalysed by anhydro-N-acetylmuramic acid kinase: I6G26_02955.
(2) N-Acetylmuramic acid 6-phosphate => N-Acetylmuramate. N-Acetylmuramic acid 6-phosphate + H2O <=> N-Acetylmuramate + Orthophosphate (R11785, EC 3.1.3.105). Catalysed by N-acetyl-D-muramate 6-phosphate phosphatase: I6G26_01130.
(3) N-Acetylmuramate => N-Acetylmuramic acid alpha-1-phosphate. N-Acetylmuramate + ATP <=> N-Acetylmuramic acid alpha-1-phosphate + ADP (R11024, EC 2.7.1.221). Catalysed by N-acetylmuramate 1-kinase: I6G26_04910.
(4) N-Acetylmuramic acid alpha-1-phosphate => UDP-N-acetylmuramate. N-Acetylmuramic acid alpha-1-phosphate + UTP <=> UDP-N-acetylmuramate + Diphosphate (R11025, EC 2.7.7.99). Catalysed by N-acetyl-alpha-D-muramate 1-phosphate uridylyltransferase: I6G26_04915.

Further reactions
  D-Mannose 6-phosphate <=> D-Mannose 1-phosphate (R01818, EC 5.4.2.8). Catalysed by phosphomannomutase: I6G26_01270.
  D-Glucose 1-phosphate => UDP-glucose. UTP + D-Glucose 1-phosphate <=> Diphosphate + UDP-glucose (R00289, EC 2.7.7.9). Catalysed by UTP--glucose-1-phosphate uridylyltransferase: I6G26_00865.
  UDP-glucose => UDP-glucuronate. UDP-glucose + H2O + 2 NAD+ <=> UDP-glucuronate + 2 NADH + 2 H+ (R00286, EC 1.1.1.22). Catalysed by UDPglucose 6-dehydrogenase: I6G26_00855.
  UDP-glucose <=> UDP-alpha-D-galactose (R00291, EC 5.1.3.2). Catalysed by UDP-glucose 4-epimerase: galE (I6G26_00850).
  alpha-D-Glucose 6-phosphate <=> D-Fructose 6-phosphate (R13199, EC 5.3.1.9). Catalysed by glucose-6-phosphate isomerase: pgi (I6G26_00860).
  N-Acetyl-D-glucosamine => N-Acetyl-alpha-D-glucosamine 1-phosphate. N-Acetyl-D-glucosamine + ATP <=> N-Acetyl-alpha-D-glucosamine 1-phosphate + ADP (R08968, EC 2.7.1.162, 2.7.1.-). Catalysed by N-acetylmuramate 1-kinase: I6G26_04910.

Name of this pathway: Biosynthesis of nucleotide sugars - Moraxella nonliquefaciens
KEGG pathway mnn01250
Class: Pathway map

Modules complete in this genome
  CMP-KDO biosynthesis, ribulose-5P => CMP-KDO (M00063)
  UDP-GlcNAc biosynthesis, prokaryotes, Fru-6P => UDP-GlcNAc (M00909)
  UDP-MurNAc biosynthesis, Fru-6P => UDP-MurNAc (M00995)
  UDP-MurNAc biosynthesis, anhMurNAc => UDP-MurNAc (M00996)
